Cardiolipin Biosynthesis CL(20:4(5Z,8Z,11Z,14Z)/18:2(9Z,12Z)/18:2(9Z,12Z)/20:5(5Z,8Z,11Z,14Z,17Z)) (SMP0324934)

Organism: Mus musculus
Category: Metabolite Pathway / Metabolic

Description:
Cardiolipin (CL) is an important component of the inner mitochondrial membrane where it constitutes about 20% of the total lipid composition. It is essential for the optimal function of numerous enzymes that are involved in mitochondrial energy metabolism (Wikipedia). Cardiolipin biosynthesis occurs mainly in the mitochondria, but there also exists an alternative synthesis route for CDP-diacylglycerol that takes place in the endoplasmic reticulum. This second route may supplement this pathway. All membrane-localized enzymes are coloured dark green in the image. First, dihydroxyacetone phosphate (or glycerone phosphate) from glycolysis is used by the cytosolic enzyme glycerol-3-phosphate dehydrogenase [NAD(+)] to synthesize sn-glycerol 3-phosphate. Second, the mitochondrial outer membrane enzyme glycerol-3-phosphate acyltransferase esterifies an acyl-group to the sn-1 position of sn-glycerol 3-phosphate to form 1-acyl-sn-glycerol 3-phosphate (lysophosphatidic acid or LPA). Third, the enzyme 1-acyl-sn-glycerol-3-phosphate acyltransferase converts LPA into phosphatidic acid (PA or 1,2-diacyl-sn-glycerol 3-phosphate) by esterifying an acyl-group to the sn-2 position of the glycerol backbone. PA is then transferred to the inner mitochondrial membrane to continue cardiolipin synthesis. Fourth, magnesium-dependent phosphatidate cytidylyltransferase catalyzes the conversion of PA into CDP-diacylglycerol. Fifth, CDP-diacylglycerol--glycerol-3-phosphate 3-phosphatidyltransferase synthesizes phosphatidylglycerophosphate (PGP). Sixth, phosphatidylglycerophosphatase and protein-tyrosine phosphatase dephosphorylates PGP to form phosphatidylglycerol (PG). Last, cardiolipin synthase catalyzes the synthesis of cardiolipin by transferring a phosphatidyl group from a second CDP-diacylglycerol to PG. It requires a divalent metal cation cofactor.

References:
PMID 3027100, PMID 3755721, PMID 3015943, PMID 1721057, PMID 16682971, PMID 16141072